EMBL GEMs Acetoanaerobium sticklandii DSM 519: Valine, leucine and isoleucine degradation
Organism: Acetoanaerobium sticklandii DSM 519
4 reactions and 1 gene.
The model file names no subsystems; reactions are grouped by the subsystem or pathway that their identifiers have in BiGG, VMH, KEGG or MetaCyc, so a group may be only a fragment of its pathway.

1. 2 Methylprop 2 enoyl CoA  2 Methylbut 2 enoyl CoA (ECOAH9ir), EC 4.2.1.17
   H2O + Trans-2-Methylbut-2-enoyl-CoA <-> (S)-3-Hydroxy-2-methylbutyryl-CoA  (cytosol)

2. 3 hydroxyacyl CoA dehydrogenase  2 Methylacetoacetyl CoA (HACD9), EC 1.1.1.35
   NAD+ + (S)-3-Hydroxy-2-methylbutyryl-CoA <-> H+ + NADH + 2-Methyl-3-acetoacetyl-CoA  (cytosol)

3. 2-Methylacetyl-CoA thiolase (MACCOAT), EC 2.3.1.9
   CoA + 2-Methyl-3-acetoacetyl-CoA -> Acetyl-CoA + Propanoyl-CoA  (cytosol)
   Genes: WP_013361347.1

4. 2-oxoisovalerate dehydrogenase (acylating; 4-methyl-2-oxopentaoate) (OIVD1r), EC 1.2.1.25
   4-Methyl-2-oxopentanoate + CoA + NAD+ -> CO2 + NADH + Isovaleryl-CoA  (cytosol)